One subsystem of Model Exported from COBRA Toolbox (hongzhonglu/yeast_GEM_multi_omics_analysis), a genome-scale metabolic model of Saccharomyces cerevisiae S288C: 10 reactions and 11 genes.

reaction | equation | compartment | EC | gene rule | PMID
1-pyrroline-5-carboxylate dehydrogenase | 1-pyrroline-5-carboxylate + 2 H2O + NAD -> H+ + L-glutamate + NADH | cytoplasm | - | PUT2 [YHR037W] | -
aspartate transaminase | 2-oxoglutarate + L-aspartate <-> L-glutamate + oxaloacetate | cytoplasm | - | AAT2 [YLR027C] | -
Monoamide of a dicarboxylic acid amidohydrolase | H2O + 2-Oxoglutaramate <-> 2-oxoglutarate + ammonium | cytoplasm | - | NIT3 [YLR351C] | -
4-aminobutyrate transaminase | 2-oxoglutarate + gamma-aminobutyrate -> L-glutamate + succinic semialdehyde | cytoplasm | - | UGA1 [YGR019W] | -
aspartate transaminase | 2-oxoglutarate + L-aspartate <-> L-glutamate + oxaloacetate | cytoplasm | - | AAT2 [YLR027C] | -
glutamate decarboxylase | H+ + L-glutamate -> CO2 + gamma-aminobutyrate | cytoplasm | - | GAD1 [YMR250W] | -
glutamine synthetase | ammonium + ATP + L-glutamate -> ADP + H+ + L-glutamine + phosphate | cytoplasm | - | GLN1 [YPR035W] | -
asparagine synthase (glutamine-hydrolysing) | ATP + H2O + L-aspartate + L-glutamine -> AMP + diphosphate + H+ + L-asparagine + L-glutamate | cytoplasm | - | ASN2 [YGR124W] or ASN1 [YPR145W] | -
succinate-semialdehyde dehydrogenase (NADP) | H2O + NADP(+) + succinic semialdehyde -> 2 H+ + NADPH + succinate | cytoplasm | - | UGA2 [YBR006W] | -
glutamate dehydrogenase (NADP) | 2-oxoglutarate + ammonium + H+ + NADPH -> H2O + L-glutamate + NADP(+) | cytoplasm | - | GDH3 [YAL062W] or GDH1 [YOR375C] | -

Subsystem: Alanine, aspartate and glutamate metabolism